Tyrosine metabolism in Staphylococcus lugdunensis M23590
Subsystem of AGORA2 Staphylococcus lugdunensis M23590, a genome-scale metabolic model of Staphylococcus lugdunensis M23590, version 2.01. It holds 7 reactions and 14 genes.

reaction | equation | compartment | EC | gene rule | PMID
3, 4-Dihydroxyphenylethyleneglycol:NAD+ Oxidoreductase | 3,4-Dihydroxymandelaldehyde + H+ + NADH ⇌ 3,4-Dihydroxyphenylethyleneglycol + NAD+ | cytosol | 1.1.1.1 | HMPREF0790_RS05665 or WP_002460001.1 or WP_002460465.1 | -
2-oxo-hept-3-ene-1,7-dioate hydratase | 2-Oxohept-3-ene-1,7-dioate + H2O → 2,4-Dihydroxyhept-2-enedioate | cytosol | 4.2.1.- | HMPREF0790_RS10450 | -
prephenate dehydrogenase | NAD+ + Prephenate → 3-(4-hydroxyphenyl)pyruvate + CO2 + NADH | cytosol | 1.3.1.12 | 525377.3.472_15.peg | -
4-Hydroxyphenylpyruvate:oxygen oxidoreductase (decarboxylating) | 2 3-(4-hydroxyphenyl)pyruvate + O2 → 2 4-hydroxyphenylacetate + 2 CO2 | cytosol | - | AL499_RS08880 [WP_002460466.1] | -
Tyrosine Transaminase | 2-Oxoglutarate + L-tyrosine ⇌ 3-(4-hydroxyphenyl)pyruvate + L-glutamate | cytosol | 2.6.1.1, 2.6.1.5, 2.6.1.57, 2.6.1.9 | 525377.3.1043_17.peg or 525377.3.1802_21.peg or 525377.3.2302_21.peg | -
PrephenateNADP+ oxidoreductase(decarboxylating) | NADP+ + Prephenate → 3-(4-hydroxyphenyl)pyruvate + CO2 + NADPH | cytosol | 1.3.1.13 | HMPREF0790_RS02250 or WP_002459181.1 | -
ATP:[protein]-L-tyrosine O-phosphotransferase (receptor-type) | ATP + H+ + Protein tyrosine ⇌ Protein Tyrosine Phosphate + ADP | cytosol | - | AL499_RS11430 [WP_037540641.1] or agrC [WP_002461417.1] or WP_037542869.1 | -